One subsystem of PJ (cumbof/muODE), a genome-scale metabolic model of an organism or community that the file does not name: 7 reactions and 1 gene.

1. 4-hydroxybenzaldehyde:NAD+ oxidoreductase, EC 1.2.1.64
   H2O + NAD + p-Hydroxybenzaldehyde <-> 2 H+ + NADH + 4-Hydroxybenzoate  (cytosol)
   Genes: CP102285_1_1276

2. Benzaldehyde:NAD+ oxidoreductase, EC 1.2.1.29
   H2O + NAD + Benzaldehyde <-> 2 H+ + NADH + Benzoate  (cytosol)
   Genes: CP102285_1_1276

3. p-Methylbenzaldehyde:NADP+ oxidoreductase, EC 1.2.1.28
   H2O + NADP + p-Tolualdehyde <-> 2 H+ + NADPH + Toluate  (cytosol)

4. rxn03934, EC 1.2.1.28
   H2O + NADP + o-Tolualdehyde <-> 2 H+ + NADPH + o-Toluate  (cytosol)

5. rxn03935, EC 1.2.1.28
   H2O + NADP + m-Tolualdehyde <-> 2 H+ + NADPH + m-toluate  (cytosol)

6. Benzaldehyde dehydrogenase, EC 1.2.1.28
   H2O + NAD + m-Tolualdehyde <-> 2 H+ + NADH + m-toluate  (cytosol)

7. 3-hydroxybenzaldehyde:NAD+ oxidoreductase, EC 1.2.1.64
   H2O + NAD + 3-Hydroxybenzaldehyde <-> 2 H+ + NADH + 3-Hydroxybenzoate  (cytosol)
   Genes: CP102285_1_1276

Subsystem: 1,3-dimethylbenzene degradation to 3-methylbenzoate